One subsystem of E. coli iJR904 (bioasp/meneco-pp), a genome-scale metabolic model of an organism or community that the file does not name: 15 reactions.
The model file names no subsystems; reactions are grouped by the subsystem or pathway that their identifiers have in BiGG, VMH, KEGG or MetaCyc, so a group may be only a fragment of its pathway.

reaction | equation | compartment | EC | gene rule | PMID
Anthranilate phosphoribosyltransferase | Anthranilate + 5-Phospho-alpha-D-ribose 1-diphosphate => N-(5-Phospho-D-ribosyl)anthranilate + Diphosphate | cytosol | 2.4.2.18 | - | -
Phosphoribosylanthranilate isomerase (irreversible) | N-(5-Phospho-D-ribosyl)anthranilate => 1-(2-Carboxyphenylamino)-1-deoxy-D-ribulose 5-phosphate | cytosol | 5.3.1.24 | - | -
3-deoxy-D-arabino-heptulosonate 7-phosphate synthetase | D-Erythrose 4-phosphate + H2O + Phosphoenolpyruvate => Phosphate + 2-Dehydro-3-deoxy-D-arabino-heptonate 7-phosphate | cytosol | 2.5.1.54 | - | -
3-dehydroquinate synthase | 2-Dehydro-3-deoxy-D-arabino-heptonate 7-phosphate => Phosphate + 3-Dehydroquinate | cytosol | 4.2.3.4 | - | -
Phenylalanine transaminase | 2-Oxoglutarate + phe-L <=> glu-L + Phenylpyruvate | cytosol | 2.6.1.1, 2.6.1.5, 2.6.1.57 | - | -
Tyrosine transaminase | 2-Oxoglutarate + tyr-L <=> glu-L + 3-(4-Hydroxyphenyl)pyruvate | cytosol | 2.6.1.1, 2.6.1.5, 2.6.1.57 | - | -
Shikimate dehydrogenase | 3-Dehydroshikimate + H+ + NADPH <=> Shikimate + NADP+ | cytosol | 1.1.1.25, 1.1.1.282 | - | -
Shikimate kinase | ATP C10H12N5O13P3 + Shikimate => ADP C10H12N5O10P2 + H+ + Shikimate 5-phosphate | cytosol | 2.7.1.71 | - | -
3-phosphoshikimate 1-carboxyvinyltransferase | Phosphoenolpyruvate + Shikimate 5-phosphate <=> Phosphate + 5-O-(1-Carboxyvinyl)-3-phosphoshikimate | cytosol | 2.5.1.19 | - | -
Chorismate synthase | 5-O-(1-Carboxyvinyl)-3-phosphoshikimate => Phosphate + Chorismate | cytosol | 4.2.3.5 | - | -
Chorismate mutase | Chorismate => Prephenate | cytosol | 5.4.99.5 | - | -
Prephenate dehydratase | H+ + Prephenate => CO2 + Phenylpyruvate + H2O | cytosol | 4.2.1.51, 4.2.1.91 | - | -
Tryptophan synthase (indoleglycerol phosphate) | C'-(3-Indolyl)-glycerol 3-phosphate => Indole + Glyceraldehyde 3-phosphate | cytosol | 4.1.2.8, 4.2.1.20 | - | -
Tryptophanase (L-tryptophan) | H2O + trp-L <=> Pyruvate + Indole + Ammonium | cytosol | 4.1.99.1 | - | -
Tryptophan synthase (indole) | Indole + ser-L => trp-L + H2O | cytosol | 4.2.1.122, 4.2.1.20 | - | -

Subsystem: Tyrosine, Tryptophan, and Phenylalanine Metabolism